One subsystem of MALME_3M (SysBioChalmers/EnzymeConstrained_humanModels), a genome-scale metabolic model of Homo sapiens: 40 reactions and 33 genes.

1. HMR_0457, EC 2.7.1.31
   ATP + glycerate => 3-phospho-D-glycerate + ADP + H+  (cytosol)
   Genes: GLYCTK
   Evidence: PMID 16753811, 216417, 2537226, 6252205

2. HMR_3839, EC 1.1.1.95
   3-phospho-D-glycerate + NAD+ <=> 3-phosphonooxypyruvate + H+ + NADH  (cytosol)
   Genes: PHGDH or UBAC2
   Evidence: PMID 14645240

3. HMR_3841, EC 2.6.1.52
   3-phosphonooxypyruvate + glutamate <=> 3-phosphoserine + AKG  (cytosol)
   Genes: PSAT1
   Evidence: PMID 12633500, 6089514

4. HMR_3843, EC 3.1.3.3
   3-phosphoserine + H2O => Pi + serine  (cytosol)
   Genes: VPS29 or PSPH
   Evidence: PMID 4307821

5. HMR_3845, EC 2.1.2.1
   serine + THF <=> 5,10-methylene-THF + glycine + H2O  (cytosol)
   Genes: SHMT1
   Evidence: PMID 10762066, 6821365, 8505317

6. HMR_4582, EC 2.1.4.1
   arginine + glycine <=> guanidinoacetate + ornithine  (cytosol)
   Genes: GATM
   Evidence: PMID 15465786, 9148748

7. HMR_3883, EC 4.3.1.17, 4.3.1.19
   serine => H+ + NH3 + pyruvate  (cytosol)
   Genes: SDSL or SRR
   Evidence: PMID 4433562

8. HMR_4198, EC 2.6.1.51
   pyruvate + serine => alanine + hydroxypyruvate  (cytosol)
   Genes: AGXT
   Evidence: PMID 10347152, 6469715

9. HMR_4199, EC 3.5.1.14
   H2O + N-acetyl-L-alanine <=> acetate + alanine  (cytosol)
   Genes: ABHD14A-ACY1 or ACY1
   Evidence: PMID 9518469

10. HMR_4200, EC 4.3.1.17, 4.3.1.19
   serine => dehydroalanine + H2O  (cytosol)
   Genes: SDSL or SRR
   Evidence: PMID 4433562

11. HMR_3974, EC 4.3.1.17, 4.3.1.19
   dehydroalanine + H2O => H+ + NH3 + pyruvate  (cytosol)
   Genes: SDSL or SRR
   Evidence: PMID 15618015, 4156834

12. HMR_0460, EC 2.7.1.31
   ATP + glycerate => 3-phospho-D-glycerate + ADP + H+  (mitochondria)
   Genes: GLYCTK
   Evidence: PMID 16753811, 216417, 2537226, 6252205

13. HMR_3752, EC 1.3.8.5
   FADH2 + methacrylyl-CoA <=> FAD + isobutyryl-CoA  (mitochondria)
   Genes: ACADSB

14. HMR_3770, EC 1.3.8.5
   3-methylcrotonyl-CoA + FADH2 <=> FAD + isovaleryl-CoA  (mitochondria)
   Genes: ACADSB

15. HMR_3784, EC 1.3.8.5
   2-methylbutyryl-CoA + FAD <=> FADH2 + tiglyl-CoA  (mitochondria)
   Genes: ACADSB

16. HMR_3847, EC 2.3.1.29
   CoA + L-2-amino-3-oxobutanoic acid <=> acetyl-CoA + glycine  (mitochondria)
   Genes: GCAT

17. HMR_3939, EC 2.3.1.37
   2-amino-3-oxoadipate + CoA <=> glycine + succinyl-CoA  (mitochondria)
   Genes: ALAS1 or CPNE7
   Evidence: PMID 7592562

18. HMR_4742, EC 2.3.1.37
   glycine + H+ + succinyl-CoA => 5-aminolevulinate + CO2 + CoA  (mitochondria)
   Genes: ALAS1 or CPNE7
   Evidence: PMID 7592562

19. HMR_4792, EC 2.1.2.1
   5,10-methylene-THF + glycine + H2O <=> serine + THF  (mitochondria)
   Genes: SHMT2
   Evidence: PMID 10762066, 6821365, 8505317

20. HMR_8434, EC 1.8.1.4, 2.1.2.10
   S-aminomethyldihydrolipoamide + THF => 5,10-methylene-THF + dihydrolipoamide + H+ + NH3  (mitochondria)
   Genes: DLD and GCSH and AMT and GLDC

21. HMR_6409, EC 1.8.1.4, 2.1.2.10
   H+ + lipoamide + NADH <=> dihydrolipoamide + NAD+  (mitochondria)
   Genes: DLD and GCSH and AMT and GLDC
   Evidence: PMID 2643922

22. HMR_8436, EC 1.8.1.4, 2.1.2.10
   S-aminomethyldihydrolipoylprotein + THF => 5,10-methylene-THF + dihydrolipoylprotein + H+ + NH3  (mitochondria)
   Genes: DLD and GCSH and AMT and GLDC

23. HMR_8437, EC 1.8.1.4, 2.1.2.10
   H+ + lipoylprotein + NADH <=> dihydrolipoylprotein + NAD+  (mitochondria)
   Genes: DLD and GCSH and AMT and GLDC

24. HMR_8433, EC 1.8.1.4, 2.1.2.10
   glycine + H+ + lipoamide => CO2 + S-aminomethyldihydrolipoamide  (mitochondria)
   Genes: DLD and GCSH and AMT and GLDC

25. HMR_8435, EC 1.4.4.2
   glycine + H+ + lipoylprotein => CO2 + S-aminomethyldihydrolipoylprotein  (mitochondria)
   Genes: DLD and GCSH and AMT and GLDC

26. HMR_3849, EC 1.5.3.1, 1.5.99.1
   H2O + O2 + sarcosine => formaldehyde + glycine + H2O2  (peroxisome)
   Genes: SARDH

27. HMR_3856, EC 1.1.1.79, 1.1.1.81
   H+ + methylglyoxal + NADH => D-lactaldehyde + NAD+  (cytosol)
   Genes: GRHPR

28. HMR_4584, EC 2.7.3.2
   ATP + creatine <=> ADP + creatine-phosphate + H+  (cytosol)
   Genes: CKMT2 or CKB or CKMT1B

29. HMR_4696, EC 1.1.99.1
   choline + NAD+ => betaine_aldehyde + H+ + NADH  (cytosol)
   Genes: CHDH

30. HMR_4697, EC 1.2.1.8
   betaine_aldehyde + H2O + NAD+ => betaine + 2 H+ + NADH  (cytosol)
   Genes: ALDH7A1
   Evidence: PMID 10505788, 7646513

31. HMR_4698, EC 1.2.1.8
   betaine_aldehyde + H2O + NADP+ => betaine + 2 H+ + NADPH  (cytosol)
   Genes: ALDH7A1
   Evidence: PMID 10505788, 7646513

32. N, N-Dimethylglycine:Electron-Transfer Flavoprotein Oxidoreductase (Demethylating), EC 1.5.8.4
   formaldehyde + H+ + NADPH + sarcosine <=> dimethylglycine + H2O + NADP+  (cytosol)
   Genes: PDPR

33. HMR_7702, EC 1.1.1.79, 1.1.1.81
   glyoxalate + H+ + NADPH <=> glycolate + NADP+  (cytosol)
   Genes: GRHPR

34. HMR_8441, EC 1.1.99.1
   choline + FAD => betaine_aldehyde + FADH2  (mitochondria)
   Genes: CHDH

35. HMR_8440, EC 1.2.1.8
   betaine_aldehyde + H2O + NAD+ => betaine + 2 H+ + NADH  (mitochondria)
   Genes: ALDH7A1

36. HMR_9718, EC 2.7.1.39
   ATP + homoserine => ADP + H+ + O-phospho-L-homoserine  (cytosol)

37. HMR_9486, EC 4.2.3.1
   H2O + O-phospho-L-homoserine => Pi + threonine  (cytosol)
   Genes: THNSL1

38. HMR_4348, EC 4.3.1.19
   threonine => 2-oxobutyrate + H+ + NH3  (cytosol)
   Genes: SDSL

39. HMR_5392, EC 6.3.2.17
   6 ATP + 6 glutamate + THF => 6 ADP + 6 H+ + 6 Pi + THF-hexaglutamate  (cytosol)
   Genes: FPGS
   Evidence: PMID 16859665, 2645826, 2695555, 7027025, 7142207

40. HMR_5393, EC 3.4.19.9
   6 H2O + THF-hexaglutamate => 6 glutamate + THF  (cytosol)
   Genes: GGH
   Evidence: PMID 12909365, 16859665

Genes: GLYCTK, ACADSB, PHGDH, UBAC2, PSAT1, VPS29, PSPH, SHMT1, GCAT, SARDH, GRHPR, SDSL, SRR, ALAS1, CPNE7, AGXT, ABHD14A-ACY1, ACY1, GATM, CKMT2, CKB, CKMT1B, CHDH, ALDH7A1, PDPR, SHMT2, FPGS, GGH, DLD, GCSH, AMT, GLDC, THNSL1

Subsystem: Glycine, serine and threonine metabolism